Pathway: beta-Lactam resistance - Mesorhizobium sp. M9A.F.Ca.ET.002.03.1.2
KEGG pathway mesm01501
Organism: Mesorhizobium sp. M9A.F.Ca.ET.002.03.1.2 (Prokaryotes > Bacteria > Alphaproteobacteria > Mesorhizobium)
Projected from a reference pathway through KEGG orthologs, so not all of it need apply to this organism.
Class: Human Diseases > Drug resistance: antimicrobial

The beta-lactam antibiotics are the most widely used group of antibiotics, which exert their effect by interfering with the structural crosslinking of peptidoglycans in bacterial cell walls. Over the past decades, a rapid increase in the number of beta-lactam-resistant clinical isolates is observed. Bacterial resistance to beta-lactam antibiotics can be achieved by any of the following strategies: producing inactivating enzymes called beta-lactamases, altering the beta-lactam targets of penicillin-binding proteins (PBPs), reducing transport of beta-lactams into the periplasmic space via changes in porins, and using the mechanisms for exclusion of beta-lactams by way of efflux pumps. Resistance may result from intrinsic properties of organisms, through gene mutations, and through plasmid- and transposon-specified genes.

Interactions and regulation (reference wiring, genes placed by orthology):
- blaOXA/beta-lactamase [oxa] inhibits beta-Lactam antibiotics.
- beta-Lactam antibiotics inhibits EJ066_02825 [mrcA]/EJ066_18450 [mrcA]/EJ066_24585 [mrcA], EJ066_26790 [ftsI] and the complex of EJ066_04140 [acrB] group (EJ066_04140 [acrB], EJ066_05930 [acrB], EJ066_05940 [acrB], EJ066_15910 [acrB], EJ066_17980 [acrB], EJ066_24735 [acrB]) + EJ066_04135 [acrA] group (EJ066_04135 [acrA], EJ066_05935 [acrA], EJ066_05945 [acrA], EJ066_15905 [acrA], EJ066_17975 [acrA], EJ066_24730 [acrA]) + EJ066_24940 [tolC].
- beta-Lactam antibiotics indirectly activates EJ066_16950 [oppA] group (EJ066_16950 [oppA], EJ066_16955 [oppB], EJ066_16960 [oppC], EJ066_16965 [oppF]).
- EJ066_16950 [oppA] group indirectly activates EJ066_24870 [nagZ].

Genes:
- EJ066_24870: beta-N-acetylhexosaminidase [K01207; EC 3.2.1.52]
- EJ066_16950: peptide ABC transporter substrate-binding protein [K15580]
- EJ066_16955: ABC transporter permease subunit [K15581]
- EJ066_16960: ABC transporter permease subunit [K15582]
- EJ066_16965: ABC transporter ATP-binding protein [K10823, K15583]
- EJ066_04135: efflux RND transporter periplasmic adaptor subunit [K03585]
- EJ066_05935: efflux RND transporter periplasmic adaptor subunit [K03585]
- EJ066_05945: efflux RND transporter periplasmic adaptor subunit [K03585]
- EJ066_15905: efflux RND transporter periplasmic adaptor subunit [K03585]
- EJ066_17975: efflux RND transporter periplasmic adaptor subunit [K03585]
- EJ066_24730: efflux RND transporter periplasmic adaptor subunit [K03585]
- EJ066_04140: efflux RND transporter permease subunit [K18138]
- EJ066_05930: efflux RND transporter permease subunit [K18138]
- EJ066_05940: efflux RND transporter permease subunit [K18138]
- EJ066_15910: efflux RND transporter permease subunit [K18138]
- EJ066_17980: efflux RND transporter permease subunit [K18138]
- EJ066_24735: efflux RND transporter permease subunit [K18138]
- EJ066_24940: transporter [K12340]
- EJ066_02825: penicillin-binding protein [K05366; EC 2.4.99.28, 3.4.16.4]
- EJ066_18450: penicillin-binding protein 1A [K05366; EC 2.4.99.28, 3.4.16.4]
- EJ066_24585: penicillin-binding protein 1A [K05366; EC 2.4.99.28, 3.4.16.4]
- EJ066_26790: penicillin-binding protein 2 [K03587; EC 3.4.16.4]
- blaOXA (EJ066_22100): class [K17838; EC 3.5.2.6]
- beta-lactamase: beta-lactamase class D [K17838; EC 3.5.2.6]
- [EC:3.5.2.6]
